One subsystem of output_orthofinder_from_ec042 (PaulineGHG/aucomana), a genome-scale metabolic model of an organism or community that the file does not name: 4 reactions and 5 genes.

1. D-arabinose 5-phosphate isomerase
   aldehydo-D-arabinose 5-phosphate <=> D-ribulose 5-phosphate  (cytosol)
   Genes: (ECIAI1_3345) or (ECIAI1_2800)

2. 2-dehydro-3-deoxyphosphooctonate aldolase
   D-arabinofuranose 5-phosphate + phosphoenolpyruvate + H2O => 3-deoxy-D-manno-octulosonate 8-phosphate + phosphate  (cytosol)
   Genes: ECIAI1_1236

3. 3-deoxy-d-manno-octulosonate 8-phosphate phosphatase
   3-deoxy-D-manno-octulosonate 8-phosphate + H2O => 3-deoxy-α-D-manno-2-octulosonate + phosphate  (cytosol)
   Genes: ECIAI1_3346

4. 3-deoxy-manno-octulosonate cytidylyltransferase
   3-deoxy-α-D-manno-2-octulosonate + CTP => CMP-3-deoxy-β-D-manno-octulosonate + diphosphate  (cytosol)
   Genes: ECIAI1_0959

Subsystem: CMP-3-deoxy-D-manno-octulosonate biosynthesis